One subsystem of AGORA2 Streptococcus agalactiae GB00984, a genome-scale metabolic model of Streptococcus agalactiae GB00984, version 2.01: 19 reactions and 34 genes.

1. 5-dehydro-D-gluconate reductase, EC 1.1.1.69
   5-Dehydro-D-gluconate + proton + Nicotinamide adenine dinucleotide phosphate - reduced ⇌ D-gluconate + Nicotinamide adenine dinucleotide phosphate  (cytosol)
   Genes: WP_000139169.1

2. Deoxyribokinase, EC 2.7.1.15
   ATP + 2-deoxy-D-ribose → 2-deoxy-D-ribose 5-phosphate(2-) + ADP + proton  (cytosol)
   Genes: WP_000065863.1 or SAG0375_RS113335

3. 2-Deoxy-D-ribose-5-phosphate acetaldehyde-lyase, EC 4.1.2.4
   2-deoxy-D-ribose 5-phosphate(2-) ⇌ Acetaldehyde + Glyceraldehyde 3-phosphate  (cytosol)
   Genes: SAG0375_RS117575

4. 2-dehydro-3-deoxy-D-gluconate-6-phosphate, EC 4.1.2.14
   2-Dehydro-3-deoxy-D-gluconate 6-phosphate ⇌ Glyceraldehyde 3-phosphate + Pyruvate  (cytosol)
   Genes: 1154966.3.1502_1.peg or 1154966.3.606_1.peg

5. Transaldolase, EC 2.2.1.2
   Glyceraldehyde 3-phosphate + Sedoheptulose 7-phosphate ⇌ D-Erythrose 4-phosphate + D-Fructose 6-phosphate  (cytosol)
   Genes: 1154966.3.561_41.peg

6. Sedoheptulose 1,7-bisphosphate D-glyceraldehyde-3-phosphate-lyase, EC 4.1.2.13
   Sedoheptulose 1,7-bisphosphate ⇌ Dihydroxyacetone phosphate + D-Erythrose 4-phosphate  (cytosol)
   Genes: SAG0375_RS113375

7. Transketolase, EC 2.2.1.1
   D-Erythrose 4-phosphate + D-xylulose 5-phosphate(2-) ⇌ D-Fructose 6-phosphate + Glyceraldehyde 3-phosphate  (cytosol)
   Genes: 1154966.3.1052_44.peg or 1154966.3.1053_43.peg or 1154966.3.704_42.peg

8. Transketolase, EC 2.2.1.1
   alpha-D-Ribose 5-phosphate + D-xylulose 5-phosphate(2-) ⇌ Glyceraldehyde 3-phosphate + Sedoheptulose 7-phosphate  (cytosol)
   Genes: 1154966.3.1052_44.peg or 1154966.3.1053_43.peg or 1154966.3.704_42.peg

9. ATPSedoheptulose 7-phosphate 1-phosphotransferase, EC 2.7.1.11
   ATP + Sedoheptulose 7-phosphate → ADP + proton + Sedoheptulose 1,7-bisphosphate  (cytosol)
   Genes: SAG0375_RS112600 or SAG0375_RS119160

10. 2-Deoxy-D-Ribose 1-Phosphate 1, 5-Phosphomutase Ec:5.4.2.7
   2-Deoxy-D-ribose 1-phosphate ⇌ 2-deoxy-D-ribose 5-phosphate(2-)  (cytosol)
   Genes: SAG0375_RS120850 or WP_000530456.1 or WP_000530455.1 or SAG0375_RS117570 or SAG0375_RS07875 or WP_000077179.1_B or SAG0375_RS08760 or WP_000077179.1_A

11. ATP:Sedoheptulose 1-Phosphotransferase, EC 2.7.1.3
   Sedoheptulose + ATP ⇌ Sedoheptulose 1-phosphate + ADP + proton  (cytosol)
   Genes: SAG0375_RS120685

12. Phosphopentomutase, EC 5.4.2.-, 5.4.2.2, 5.4.2.7
   alpha-D-Ribose 1-phosphate ⇌ alpha-D-Ribose 5-phosphate  (cytosol)
   Genes: SAG0375_RS07875 or WP_000077179.1_B or SAG0375_RS08760 or WP_000530456.1 or SAG0375_RS120850 or SAG0375_RS117570 or WP_000530455.1 or WP_000077179.1_A

13. Phosphoribosylpyrophosphate Synthetase, EC 2.7.6.1
   ATP + alpha-D-Ribose 5-phosphate ⇌ AMP + proton + 5-Phospho-alpha-D-ribose 1-diphosphate  (cytosol)
   Genes: SAG0375_RS117130 or SAG0375_RS121150

14. Ribose-5-Phosphate Isomerase, EC 5.3.1.6
   alpha-D-Ribose 5-phosphate ⇌ D-ribulose 5-phosphate(2-)  (cytosol)
   Genes: 1154966.3.224_39.peg

15. Ribulose 5-Phosphate 3-Epimerase, EC 5.1.3.1
   D-ribulose 5-phosphate(2-) ⇌ D-xylulose 5-phosphate(2-)  (cytosol)
   Genes: (rpe or SAG0375_RS119560) or (WP_000139165.1 or SAG0375_RS121410)

16. D-Xylulose 5-phosphate D-glyceraldehyde-3-phosphate-lyase, EC 4.1.2.22
   hydrogenphosphate + D-xylulose 5-phosphate(2-) → Acetyl phosphate + Glyceraldehyde 3-phosphate + Water  (cytosol)
   Genes: SAG0375_RS119295 or WP_001288399.1

17. Ribokinase, EC 2.7.1.15
   ATP + D-ribose → ADP + proton + alpha-D-Ribose 5-phosphate  (cytosol)
   Genes: WP_000065863.1 or SAG0375_RS113335

18. D-Ribulokinase, EC 2.7.1.47
   ATP + D-ribulose → ADP + proton + D-ribulose 5-phosphate(2-)  (cytosol)
   Genes: WP_000280417.1 or SAG0375_RS112130

19. Xylulokinase, EC 2.7.1.17
   ATP + D-xylulose → ADP + proton + D-xylulose 5-phosphate(2-)  (cytosol)
   Genes: SAG0375_RS119275

Subsystem: Pentose phosphate pathway